AGORA2 Streptococcus agalactiae CCUG 37737: genome-scale metabolic model of Streptococcus agalactiae CCUG 37737 (version 2.01)
AGORA2 reconstructs the metabolism of human-associated microbes: drafts from KBase/ModelSEED refined with the DEMETER pipeline (Heinken et al. 2023, PMID 36658342).

The model has 2188 reactions, 1970 metabolites and 888 genes. Metabolites by compartment: cytosol 1507, extracellular space 463.

Subsystems (reactions, genes):
- Exchange/demand reaction: 477, 125
- Transport, extracellular: 470, 127
- Drug metabolism: 174, 3
- Glycerophospholipid metabolism: 128, 40
- Fatty acid synthesis: 120, 9
- Nucleotide interconversion: 70, 50
- Cell wall biosynthesis: 60, 33
- Glycolysis/gluconeogenesis: 34, 45
- Folate metabolism: 28, 27
- Xenobiotics metabolism: 26, 22
- Methionine and cysteine metabolism: 24, 30
- Pyruvate metabolism: 23, 38
- Pyrimidine synthesis: 22, 21
- Ubiquinone and other terpenoid-quinone biosynthesis: 20, 2
- Pentose phosphate pathway: 19, 28
- Starch and sucrose metabolism: 19, 12
- Arginine and proline metabolism: 18, 25
- Pentose and glucuronate interconversions: 18, 23
- Aminosugar metabolism: 18, 24
- Peptide metabolism: 18, 2
- Fructose and mannose metabolism: 16, 25
- Glycine, serine, alanine, and threonine metabolism: 16, 18
- Flavonoid, isoflavonoid, and polyphenol metabolism: 16, 12
- Purine catabolism: 14, 17
- NAD metabolism: 14, 17
- Vitamin B2 metabolism: 13, 16
- Histidine metabolism: 13, 7
- Reactions with no subsystem: 13, 19
- Pyrimidine catabolism: 12, 13
- Valine, leucine, and isoleucine metabolism: 12, 6
- Fatty acid oxidation: 11, 11
- Purine synthesis: 11, 11
- Phenylalanine metabolism: 11, 15
- CoA synthesis: 10, 11
- Vitamin B12 metabolism: 10, 0
- Miscellaneous: 10, 17
- Thiamine metabolism: 10, 18
- Propanoate metabolism: 9, 17
- Alanine and aspartate metabolism: 8, 8
- Terpenoid backbone biosynthesis: 8, 6
- Galactose metabolism: 8, 9
- Beta-alanine metabolism: 7, 11
- Heme synthesis: 7, 1
- Squalene and cholesterol synthesis: 7, 14
- Vitamin B6 metabolism: 6, 6
- Tryptophan metabolism: 6, 6
- Inositol phosphate metabolism: 6, 5
- Lysine metabolism: 5, 4
- Butanoate metabolism: 5, 10
- Sulfur metabolism: 5, 11
- Glutamate metabolism: 5, 5
- Glutathione metabolism: 5, 6
- Urea cycle: 5, 5
- Glyoxylate and dicarboxylate metabolism: 5, 6
- Tyrosine metabolism: 4, 10
- Nucleotide salvage pathway: 4, 9
- Nucleotide sugar metabolism: 4, 9
- Cholesterol metabolism: 4, 3
- O-glycan degradation: 4, 1
- Vitamin A metabolism: 4, 7
- Tetrahydrobiopterin metabolism: 3, 3
- Bile acid metabolism: 3, 8
- Geraniol degradation: 3, 5
- Fatty acid biosynthesis: 3, 1
- Benzoate degradation: 2, 3
- Zeatin biosynthesis: 2, 2
- Toluene degradation: 2, 2
- Plant polysaccharide degradation: 2, 2
- N-glycan degradation: 2, 1
- Ascorbate and aldarate metabolism: 2, 4
- Biotin metabolism: 2, 5
- Atrazine degradation: 2, 4
- C5-branched dibasic acid metabolism: 2, 4
- tRNA Charging: 2, 1
- Lipopolysaccharide biosynthesis: 2, 3
- Histone phosphorylation: 2, 4
- Limonene and pinene degradation: 2, 2
- Unassigned: 2, 7
- Selenoamino acid metabolism: 2, 4
- ROS detoxification: 2, 2
- Taurine and hypotaurine metabolism: 2, 4
- Others: 2, 6
- Carbon fixation pathways in prokaryotes: 1, 1
- Steroid metabolism: 1, 1
- Sphingolipid metabolism: 1, 2
- Biosynthesis of siderophore group nonribosomal peptides: 1, 3
- Primary amine metabolism: 1, 5
- Citric acid cycle: 1, 2
- Cyanoamino acid metabolism: 1, 3
- Oxidative phosphorylation: 1, 2
- Lipoate metabolism: 1, 2
- CoA catabolism: 1, 1
- Bile acid synthesis: 1, 4